One subsystem of Published model iNJ661m, a genome-scale metabolic model of Mycobacterium tuberculosis H37Rv: 3 reactions and 5 genes.
The model file names no subsystems; reactions are grouped by the subsystem or pathway that their identifiers have in BiGG, VMH, KEGG or MetaCyc, so a group may be only a fragment of its pathway.

1. carboxylic acid dissociation
   CO2 + H2O <-> carbonic-acid  (cytoplasm)
   Genes: Rv3273 or canB [Rv3588c]

2. nitrite reductase NADH
   4 H + 3 Nicotinamide-adenine-dinucleotide-reduced + Nitrite -> H2O + 3 Nicotinamide-adenine-dinucleotide + Ammonium-hydroxide  (cytoplasm)
   Genes: nirB [Rv0252] and nirD [Rv0253] and sirA [Rv2391]

3. nitrite reductase NADPH, EC 1.7.1.4
   4 H + 3 Nicotinamide-adenine-dinucleotide-phosphate-reduced + Nitrite -> H2O + 3 Nicotinamide-adenine-dinucleotide-phosphate + Ammonium-hydroxide  (cytoplasm)
   Genes: nirB [Rv0252] and nirD [Rv0253] and sirA [Rv2391]

Genes: Rv3273, canB, nirB, nirD, sirA

Subsystem: Nitrogen metabolism